Organism: Mus musculus
Category: Metabolite Pathway / Metabolic

## Description
A triglyceride (TG, triacylglycerol, TAG, or triacylglyceride) is an ester derived from glycerol and three fatty acids. Triglycerides are the main constituents of body fat in humans and other animals, as well as vegetable fat. They are also present in the blood to enable the bidirectional transference of adipose fat and blood glucose from the liver, and are a major component of human skin oils. (Wikipedia) De novo biosynthesis of triglycerides is also known as the phosphatidic acid pathway, and it is mainly associated with the liver and adipose tissue. All membrane-localized enzymes are coloured dark green in the image. First, dihydroxyacetone phosphate (or glycerone phosphate) from glycolysis is used by the cytosolic enzyme glycerol-3-phosphate dehydrogenase [NAD(+)] to synthesize sn-glycerol 3-phosphate. Second, the mitochondrial outer membrane enzyme glycerol-3-phosphate acyltransferase esterifies an acyl-group to the sn-1 position of sn-glycerol 3-phosphate to form 1-acyl-sn-glycerol 3-phosphate (lysophosphatidic acid or LPA). The next three steps are localized to the endoplasmic reticulum membrane. The enzyme 1-acyl-sn-glycerol-3-phosphate acyltransferase converts LPA into phosphatidic acid (1,2-diacyl-sn-glycerol 3-phosphate) by esterifying an acyl-group to the sn-2 position of the glycerol backbone. Next, magnesium-dependent phosphatidate phosphatase catalyzes the conversion of phosphatidic acid into diacylglycerol. Last, the enzyme diacylglycerol O-acyltransferase synthesizes triacylglycerol from diacylglycerol and a fatty acyl-CoA.

## Proteins
Glycerol-3-phosphate dehydrogenase [NAD(+)], cytoplasmic (Gpd1, P13707); Glycerol-3-phosphate dehydrogenase [NAD(+)], cytoplasmic (Gpd1, Q5DTS5); Glycerol-3-phosphate acyltransferase; 1-acyl-sn-glycerol-3-phosphate acyltransferase

## Genes in the diagram
Gpam, Agpat1, Lpin1, Dgat1

## Metabolites
Coenzyme A; DG(18:3(6Z,9Z,12Z)/18:0/0:0); Dihydroxyacetone phosphate; Glycerol 3-phosphate; Hydrogen Ion; LysoPA(18:3(6Z,9Z,12Z)/0:0); NAD; NADH; PA(18:3(6Z,9Z,12Z)/18:0); Phosphate; Stearoyl-CoA; TG(18:3(6Z,9Z,12Z)/18:0/18:3(9Z,12Z,15Z)); Water; α-Linolenoyl-CoA; γ-Linolenoyl-CoA

## Reactions among these elements
1. Dihydroxyacetone phosphate + NADH => Glycerol 3-phosphate + NAD; catalysed by Glycerol-3-phosphate dehydrogenase [NAD(+)], cytoplasmic (Gpd1)
2. γ-Linolenoyl-CoA + Glycerol 3-phosphate => Coenzyme A + LysoPA(18:3(6Z,9Z,12Z)/0:0); catalysed by Glycerol-3-phosphate acyltransferase (Gpam)
3. LysoPA(18:3(6Z,9Z,12Z)/0:0) + Stearoyl-CoA => Coenzyme A + PA(18:3(6Z,9Z,12Z)/18:0); catalysed by 1-Acyl-sn-glycerol-3-phosphate acyltransferase
4. PA(18:3(6Z,9Z,12Z)/18:0) + Water => DG(18:3(6Z,9Z,12Z)/18:0/0:0) + Phosphate; catalysed by Phosphatidate phosphatase
5. DG(18:3(6Z,9Z,12Z)/18:0/0:0) + α-Linolenoyl-CoA => TG(18:3(6Z,9Z,12Z)/18:0/18:3(9Z,12Z,15Z)) + Coenzyme A; catalysed by Diacylglycerol O-acyltransferase

## References
PMID 3027100, PMID 3755721, PMID 3015943, PMID 1721057, PMID 16682971, PMID 16141072, PMID 9299423, PMID 14656967, PMID 15367102, PMID 11792863, PMID 11138012, PMID 9789033

Pathway: De Novo Triacylglycerol Biosynthesis TG(18:3(6Z,9Z,12Z)/18:0/18:3(9Z,12Z,15Z)) (SMP0137694)